A KEGG organism pathway
Organism: Aminobacter sp. NyZ550 (Prokaryotes > Bacteria > Alphaproteobacteria > Aminobacter)
Derived from the reference map by orthology, which does not show that the pathway is active here.
Only part of this genome's gene assignments is listed here.

Genes
* dnaK (N7E70_003425): molecular chaperone DnaK [K04043]
* groL (N7E70_001000): chaperonin GroEL [K04077; EC 5.6.1.7]
* groL (N7E70_015220): chaperonin GroEL [K04077; EC 5.6.1.7]
* groL (N7E70_020820): chaperonin GroEL [K04077; EC 5.6.1.7]
* groL (N7E70_021280): chaperonin GroEL [K04077; EC 5.6.1.7]

This pathway is Integrated stress response (ISR) signaling pathway - Aminobacter sp. NyZ550.
KEGG pathway amio04156
Class: Cellular Processes > Cell growth and death
